Fatty acid biosynthesis (odd-chain) in Homo sapiens
Subsystem of Generic genome-scale metabolic model of Homo sapiens (QuantitativeBiology/ai-hackathon-humangem), a genome-scale metabolic model of Homo sapiens. It holds 29 reactions and 1 gene.

- [ACP] + propanoyl-CoA => CoA + propanoyl-[ACP] in the cytosol. fatty acid synthase ([ACP]) (EC 2.3.1.85), encoded by FASN.
- H+ + malonyl-[ACP] + propanoyl-[ACP] => [ACP] + 3-oxopentanoyl-[ACP] + CO2 in the cytosol. fatty acid synthase (malonyl-[ACP]) (EC 2.3.1.85), encoded by FASN.
- 3-oxopentanoyl-[ACP] + H+ + NADPH => 3-hydroxypentanoyl-[ACP] + NADP+ in the cytosol. fatty acid synthase (3-oxopentanoyl-[ACP]) (EC 2.3.1.85), encoded by FASN.
- 3-hydroxypentanoyl-[ACP] => (2E)-pentenoyl-[ACP] + H2O in the cytosol. fatty acid synthase (3-hydroxypentanoyl-[ACP]) (EC 2.3.1.85), encoded by FASN.
- (2E)-pentenoyl-[ACP] + H+ + NADPH => NADP+ + pentanoyl-[ACP] in the cytosol. fatty acid synthase ((2E)-pentenoyl-[ACP]) (EC 2.3.1.85), encoded by FASN.
- H+ + malonyl-[ACP] + pentanoyl-[ACP] => [ACP] + 3-oxoheptanoyl-[ACP] + CO2 in the cytosol. fatty acid synthase (malonyl-[ACP]) (EC 2.3.1.85), encoded by FASN.
- 3-oxoheptanoyl-[ACP] + H+ + NADPH => 3-hydroxyheptanoyl-[ACP] + NADP+ in the cytosol. fatty acid synthase (3-oxoheptanoyl-[ACP]) (EC 2.3.1.85), encoded by FASN.
- 3-hydroxyheptanoyl-[ACP] => (2E)-heptenoyl-[ACP] + H2O in the cytosol. fatty acid synthase (3-hydroxyheptanoyl-[ACP]) (EC 2.3.1.85), encoded by FASN.
- (2E)-heptenoyl-[ACP] + H+ + NADPH => heptanoyl-[ACP] + NADP+ in the cytosol. fatty acid synthase ((2E)-heptenoyl-[ACP]) (EC 2.3.1.85), encoded by FASN.
- H+ + heptanoyl-[ACP] + malonyl-[ACP] => [ACP] + 3-oxononanoyl-[ACP] + CO2 in the cytosol. fatty acid synthase (heptanoyl-[ACP]) (EC 2.3.1.85), encoded by FASN.
- 3-oxononanoyl-[ACP] + H+ + NADPH => 3-hydroxynonanoyl-[ACP] + NADP+ in the cytosol. fatty acid synthase (3-oxononanoyl-[ACP]) (EC 2.3.1.85), encoded by FASN.
- 3-hydroxynonanoyl-[ACP] => (2E)-nonenoyl-[ACP] + H2O in the cytosol. fatty acid synthase (3-hydroxynonanoyl-[ACP]) (EC 2.3.1.85), encoded by FASN.
- (2E)-nonenoyl-[ACP] + H+ + NADPH => NADP+ + nonanoyl-[ACP] in the cytosol. fatty acid synthase ((2E)-nonenoyl-[ACP]) (EC 2.3.1.85), encoded by FASN.
- H+ + malonyl-[ACP] + nonanoyl-[ACP] => [ACP] + 3-oxoundecanoyl-[ACP] + CO2 in the cytosol. fatty acid synthase (malonyl-[ACP]) (EC 2.3.1.85), encoded by FASN.
- 3-oxoundecanoyl-[ACP] + H+ + NADPH => 3-hydroxyundecanoyl-[ACP] + NADP+ in the cytosol. fatty acid synthase (3-oxoundecanoyl-[ACP]) (EC 2.3.1.85), encoded by FASN.
- 3-hydroxyundecanoyl-[ACP] => (2E)-undecenoyl-[ACP] + H2O in the cytosol. fatty acid synthase (3-hydroxyundecanoyl-[ACP]) (EC 2.3.1.85), encoded by FASN.
- (2E)-undecenoyl-[ACP] + H+ + NADPH => NADP+ + undecanoyl-[ACP] in the cytosol. fatty acid synthase ((2E)-undecenoyl-[ACP]) (EC 2.3.1.85), encoded by FASN.
- H+ + malonyl-[ACP] + undecanoyl-[ACP] => [ACP] + 3-oxotridecanoyl-[ACP] + CO2 in the cytosol. fatty acid synthase (malonyl-[ACP]) (EC 2.3.1.85), encoded by FASN.
- 3-oxotridecanoyl-[ACP] + H+ + NADPH => 3-hydroxytridecanoyl-[ACP] + NADP+ in the cytosol. fatty acid synthase (3-oxotridecanoyl-[ACP]) (EC 2.3.1.85), encoded by FASN.
- 3-hydroxytridecanoyl-[ACP] => (2E)-tridecenoyl-[ACP] + H2O in the cytosol. fatty acid synthase (3-hydroxytridecanoyl-[ACP]) (EC 2.3.1.85), encoded by FASN.
- (2E)-tridecenoyl-[ACP] + H+ + NADPH => NADP+ + tridecanoyl-[ACP] in the cytosol. fatty acid synthase ((2E)-tridecenoyl-[ACP]) (EC 2.3.1.85), encoded by FASN.
- H+ + malonyl-[ACP] + tridecanoyl-[ACP] => [ACP] + 3-oxopentadecanoyl-[ACP] + CO2 in the cytosol. fatty acid synthase (malonyl-[ACP]) (EC 2.3.1.85), encoded by FASN.
- 3-oxopentadecanoyl-[ACP] + H+ + NADPH => 3-hydroxypentadecanoyl-[ACP] + NADP+ in the cytosol. fatty acid synthase (3-oxopentadecanoyl-[ACP]) (EC 2.3.1.85), encoded by FASN.
- 3-hydroxypentadecanoyl-[ACP] => (2E)-pentadecenoyl-[ACP] + H2O in the cytosol. fatty acid synthase (3-hydroxypentadecanoyl-[ACP]) (EC 2.3.1.85), encoded by FASN.
- (2E)-pentadecenoyl-[ACP] + H+ + NADPH => NADP+ + pentadecanoyl-[ACP] in the cytosol. fatty acid synthase ((2E)-pentadecenoyl-[ACP]) (EC 2.3.1.85), encoded by FASN.
- H+ + malonyl-[ACP] + pentadecanoyl-[ACP] => [ACP] + 3-oxoheptadecanoyl-[ACP] + CO2 in the cytosol. fatty acid synthase (malonyl-[ACP]) (EC 2.3.1.85), encoded by FASN.
- 3-oxoheptadecanoyl-[ACP] + H+ + NADPH => 3-hydroxyheptadecanoyl-[ACP] + NADP+ in the cytosol. fatty acid synthase (3-oxoheptadecanoyl-[ACP]) (EC 2.3.1.85), encoded by FASN.
- 3-hydroxyheptadecanoyl-[ACP] => (2E)-heptadecenoyl-[ACP] + H2O in the cytosol. fatty acid synthase (3-hydroxyheptadecanoyl-[ACP]) (EC 2.3.1.85), encoded by FASN.
- (2E)-heptadecenoyl-[ACP] + H+ + NADPH => heptadecanoyl-[ACP] + NADP+ in the cytosol. fatty acid synthase ((2E)-heptadecenoyl-[ACP]) (EC 2.3.1.85), encoded by FASN.